SRR9274798.asm1 (Gibbons-Lab/2021_microbiome_course_data): Reactions with no subsystem
Organism: an organism or community that the file does not name
46 reactions and 28 genes.

1. Aryl alcohol dehydrogenase (AALDH)
   NADH + Phenylacetaldehyde <-> NAD+ + Phenylethyl alcohol  (cytosol)

2. Phosphomethylpyrimidine synthase (AHMMPS2)
   5-amino-1-(5-phospho-D-ribosyl)imidazole + S-Adenosyl-L-methionine -> 4-Amino-2-methyl-5-phosphomethylpyrimidine + Carbon monoxide + 5'-Deoxyadenosine + Formate + H+ + L-Methionine  (cytosol)
   Genes: k141_26_14

3. 4-amino-5-hydroxymethyl-2-methylpyrimidine 5-phosphotransferase (ATP) (AHMMPDPT)
   4-Amino-2-methyl-5-phosphomethylpyrimidine + ATP -> 2-Methyl-4-amino-5-hydroxymethylpyrimidine diphosphate + ADP + H+  (cytosol)

4. Biomass reaction (Growth)
   0.000223 10-Formyltetrahydrofolate + 0.513689 L-Alanine + 0.000223 S-Adenosyl-L-methionine + 0.295792 L-Arginine + 0.241055 L-Asparagine + 0.241055 L-Aspartate + 54.1248 ATP + 0.005205 Calcium + 0.005205 Chloride + 0.000576 CoA + 0.0001 Co2+ + 0.133508 CTP + 0.000709 Copper + 0.09158 L-Cysteine + 0.026166 DATP + 0.027017 DCTP + 0.027017 DGTP + 0.026166 DTTP + 0.000223 FAD + 0.006715 Fe2+ + 0.007808 Iron (Fe3+) + 0.26316 L-Glutamine + 0.26316 L-Glutamate + 0.612638 Glycine + 0.215096 GTP + 48.6015 H2O + 0.094738 L-Histidine + 0.290529 L-Isoleucine + 0.195193 Potassium + 0.450531 L-Leucine + 0.343161 L-Lysine + 0.153686 L-Methionine + 0.008675 Magnesium + 0.000223 5,10-Methylenetetrahydrofolate + 0.000691 Manganese + 0.0001 Menaquinol 8 + 0.001831 NAD+ + 0.000447 NADP+ + 0.185265 L-Phenylalanine + 0.221055 L-Proline + 0.000223 Pyridoxal 5'-phosphate + 0.000223 Riboflavin C17H20N4O6 + 0.215792 L-Serine + 0.004338 Sulfate + 0.000223 5,6,7,8-Tetrahydrofolate + 0.000223 Thiamine diphosphate + 0.253687 L-Threonine + 0.056843 L-Tryptophan + 0.137896 L-Tyrosine + 0.1 Undecaprenyl-diphospho-N-acetylmuramoyl-(N-acetylglucosamine)-L-ala-D-glu-meso-2,6-diaminopimeloyl-D-ala-D-ala + 0.144104 UTP + 0.423162 L-Valine + 0.000341 Zinc -> 53.95 ADP + 53.95 H+ + 53.9457 Phosphate + 0.773903 Diphosphate  (cytosol)

5. Phosphoribosylaminoimidazole carboxylase (AIRCra)
   5-amino-1-(5-phospho-D-ribosyl)imidazole + ATP + CO2 + H2O -> 5-Carboxyamino-1-(5-phospho-D-ribosyl)imidazole + ADP + 2 H+ + Phosphate  (cytosol)
   Genes: k141_74_117

6. Phosphoribosylaminoimidazole carboxymutase (AIRCrb)
   5-Carboxyamino-1-(5-phospho-D-ribosyl)imidazole -> 5-amino-1-(5-phospho-D-ribosyl)imidazole-4-carboxylate  (cytosol)
   Genes: k141_74_118

7. Anthranilate synthase (NH3) (ANSN)
   Chorismate + Ammonia -> Anthranilate + H2O + Pyruvate  (cytosol)
   Genes: k141_24_48 and k141_47_68

8. Pyruvate acetaldehydetransferase (decarboxylating) (ACLSa_1)
   2 H+ + Pyruvate + Thiamine diphosphate -> 2-(alpha-Hydroxyethyl)thiamine diphosphate + CO2  (cytosol)
   Genes: k141_46_11 and k141_46_12

9. 2-aceto-2-hydroxybutanoate synthase (ACHBS2)
   2-(alpha-Hydroxyethyl)thiamine diphosphate + 2-Oxobutanoate -> (S)-2-Aceto-2-hydroxybutanoate + H+ + Thiamine diphosphate  (cytosol)
   Genes: k141_46_11 and k141_46_12

10. PDC
   2-(alpha-Hydroxyethyl)thiamine diphosphate <-> Acetaldehyde + Thiamine diphosphate  (cytosol)

11. Acetolactate synthase (ACLSb_1)
   2-(alpha-Hydroxyethyl)thiamine diphosphate + Pyruvate -> (S)-2-Acetolactate + H+ + Thiamine diphosphate  (cytosol)
   Genes: k141_46_11 and k141_46_12

12. L-asparaginase (ASNN_1)
   L-Asparagine + H2O -> L-Aspartate + H+ + Ammonia  (cytosol)
   Genes: k141_74_130

13. L-aspartate oxidase (deaminating; oxaloacetate) (ASPO5_2)
   L-Aspartate + H2O + O2 -> Hydrogen peroxide + H+ + Ammonia + Oxaloacetate  (cytosol)
   Genes: k141_33_73

14. Creatinine amidohydrolase (CRTNh), EC 3.5.2.10
   Creatinine + H2O -> Creatine cytosol  (cytosol)
   Genes: k141_32_22

15. CTP synthase (NH3) (CTPS1_2)
   ATP + Ammonia + UTP -> ADP + CTP + H+ + Phosphate  (cytosol)
   Genes: k141_48_27

16. Cysteine lyase (nadph) (CYSLY3)
   L-Cysteine + H+ + NADPH -> L-Alanine + Hydrogen sulfide + NADP+  (cytosol)
   Genes: k141_48_22

17. FGFT
   N2-Formyl-N1-(5-phospho-D-ribosyl)glycinamide + 2 H+ + 5,6,7,8-Tetrahydrofolate -> N1-(5-Phospho-D-ribosyl)glycinamide + H2O + 5,10-Methenyltetrahydrofolate  (cytosol)
   Genes: k141_74_92

18. Flavodoxin reductase (NADPH) (FLDR), EC 1.19.1.1
   Flavodoxin (oxidized) - obsolete + H+ + NADPH -> Flavodoxin (reduced) - obsolete + NADP+  (cytosol)

19. Aldose 1 epimerase (GALM)
   D-Galactose <-> Alpha D galactose  (cytosol)

20. Galactokinase (GALK2)
   Alpha D galactose + ATP -> ADP + Alpha-D-Galactose 1-phosphate + H+  (cytosol)
   Genes: k141_23_19

21. Glutamine synthetase (GLNS_1)
   ATP + L-Glutamate + Ammonia -> ADP + L-Glutamine + Phosphate  (cytosol)
   Genes: k141_74_68

22. Glutamyl tRNA synthetase (GLUTRS_2)
   ATP + L-Glutamate + TRNA (Glu) -> AMP + L-Glutamyl-tRNA(Glu) + Diphosphate  (cytosol)
   Genes: k141_62_65

23. Glycine oxidase (GOX)
   Glycine + H2O + O2 -> Glyoxylate + Hydrogen peroxide + H+ + Ammonia  (cytosol)
   Genes: k141_74_47

24. Glutaredoxin reductase (GRXR), EC 1.8.4.2
   Glutaredoxin (oxidized) + 2 Reduced glutathione -> Glutaredoxin (reduced) + Oxidized glutathione  (cytosol)

25. Carboxylic acid dissociation (H2CO3D2)
   H+ + Bicarbonate <-> Carbonic acid  (cytosol)
   Genes: none (spontaneous)

26. Histidinol dehydrogenase (HISTDa_1)
   L-Histidinol + NAD+ -> 2 H+ + L-Histidinal + NADH  (cytosol)
   Genes: k141_18_4

27. Histidinal dehydrogenase (HISTDb_1)
   H2O + L-Histidinal + NAD+ -> H+ + L-Histidine + NADH  (cytosol)
   Genes: k141_18_4

28. Hydroxymethylbilane synthase (HMBS_1)
   H2O + 4 Porphobilinogen -> 4 H+ + Hydroxymethylbilane + 4 Ammonia  (cytosol)

29. 2C-methyl-D-erythritol 2,4 cyclodiphosphate dehydratase (FRDX) (MECDPDH3_syn)
   2-C-methyl-D-erythritol 2,4-cyclodiphosphate + 2 Reduced ferredoxin + H+ -> 2 Oxidized ferredoxin + 1-hydroxy-2-methyl-2-(E)-butenyl 4-diphosphate + H2O  (cytosol)
   Genes: k141_26_30

30. NADH peroxidase (NADHPO), EC 1.11.1.1
   Hydrogen peroxide + H+ + NADH -> 2 H2O + NAD+  (cytosol)
   Genes: k141_47_49 or k141_75_39 or (k141_47_49 and k141_47_50)

31. NADH oxidase (NOX), EC 1.6.3.1, 1.6.3.3
   H+ + NADH + O2 -> Hydrogen peroxide + NAD+  (cytosol)
   Genes: k141_75_39

32. Prenyl transferase (PREN)
   Farnesyl diphosphate + 4 Isopentenyl diphosphate -> All-trans-Heptaprenyl diphosphate + 4 Diphosphate  (cytosol)
   Genes: k141_58_27

33. L-threonine deaminase (THRD_L_1)
   L-Threonine -> 2-Oxobutanoate + H+ + Ammonia  (cytosol)
   Genes: k141_4_15

34. Tryptophan synthase (TRPS3_1)
   C'-(3-Indolyl)-glycerol 3-phosphate -> Glyceraldehyde 3-phosphate + Indole  (cytosol)
   Genes: k141_54_38 and k141_54_39

35. Tryptophan synthase (TRPS2_1)
   Indole + L-Serine <-> H2O + L-Tryptophan  (cytosol)
   Genes: k141_54_38 and k141_54_39

36. Aromatic amino acid aminotransferase phenylalanine (araphe3)
   Indolepyruvate + L-Phenylalanine <-> Phenylpyruvate + L-Tryptophan  (cytosol)
   Genes: k141_47_28

37. Aromatic amino acid aminotransferase phenylalanine (araphe1)
   4-Methyl-2-oxopentanoate + L-Phenylalanine <-> L-Leucine + Phenylpyruvate  (cytosol)
   Genes: k141_47_28

38. Aromatic amino acid aminotransferase tryptophan (aratry1)
   4-Methyl-2-oxopentanoate + L-Tryptophan <-> Indolepyruvate + L-Leucine  (cytosol)
   Genes: k141_47_28

39. Aromatic amino acid aminotransferase tryptophan (aratry2)
   (S)-3-Methyl-2-oxopentanoate + L-Tryptophan <-> L-Isoleucine + Indolepyruvate  (cytosol)
   Genes: k141_47_28

40. Aromatic amino acid aminotransferase phenylalanine (araphe2)
   (S)-3-Methyl-2-oxopentanoate + L-Phenylalanine <-> L-Isoleucine + Phenylpyruvate  (cytosol)
   Genes: k141_47_28

41. Aromatic amino acid aminotransferase tyrosine (aratyr2)
   (S)-3-Methyl-2-oxopentanoate + L-Tyrosine <-> 3-(4-Hydroxyphenyl)pyruvate + L-Isoleucine  (cytosol)
   Genes: k141_47_28

42. Aromatic amino acid aminotransferase tyrosine (aratyr1)
   4-Methyl-2-oxopentanoate + L-Tyrosine <-> 3-(4-Hydroxyphenyl)pyruvate + L-Leucine  (cytosol)
   Genes: k141_47_28

43. Aromatic amino acid aminotransferase tyrosine (aratyr3)
   Phenylpyruvate + L-Tyrosine <-> 3-(4-Hydroxyphenyl)pyruvate + L-Phenylalanine  (cytosol)
   Genes: k141_47_28

44. Aromatic amino acid aminotransferase tyrosine (aratyr4)
   Indolepyruvate + L-Tyrosine <-> 3-(4-Hydroxyphenyl)pyruvate + L-Tryptophan  (cytosol)
   Genes: k141_47_28

45. L-phenylalanine oxidoreductase (decarboxylating) (PHEOR)
   O2 + L-Phenylalanine -> CO2 + H2O + 2 Phenylacetamide  (cytosol)

46. Amidase (AMID2_1)
   H2O + 2 Phenylacetamide -> H+ + Ammonia + Phenylacetic acid  (cytosol)
   Genes: k141_46_111